Product (YiannisVasilas/Project): Transport (part 2 of 2)
Organism: an organism or community that the file does not name
450 reactions and 124 genes.
The model file names no subsystems; reactions are grouped by the subsystem or pathway that their identifiers have in BiGG, VMH, KEGG or MetaCyc, so a group may be only a fragment of its pathway.

- D-1-Aminopropan-2-olO-phosphate [extracellular] ⇌ D-1-Aminopropan-2-olO-phosphate [periplasm]. D-1-Aminopropan-2-ol O-phosphate  transport via diffusion, no gene assigned.
- D-1-Aminopropan-2-olO-phosphate [periplasm] + H [periplasm] ⇌ D-1-Aminopropan-2-olO-phosphate [cytosol] + H [cytosol]. D-1-Aminopropan-2-ol O-phosphate  via proton symport, no gene assigned.
- (R)-2-Methylmalate [extracellular] ⇌ (R)-2-Methylmalate [periplasm]. (R)-2-Methylmalate  transport via diffusion, no gene assigned.
- H [periplasm] + (R)-2-Methylmalate [periplasm] → H [cytosol] + (R)-2-Methylmalate [cytosol]. (R)-2-Methylmalate  via proton symport, no gene assigned.
- 3-Phospho-D-glycerate [extracellular] ⇌ 3-Phospho-D-glycerate [periplasm]. 3-Phospho-D-glycerate  transport via diffusion, no gene assigned.
- 3-Phospho-D-glycerate [periplasm] + H [periplasm] → 3-Phospho-D-glycerate [cytosol] + H [cytosol]. 3-Phospho-D-glycerate  via proton symport, no gene assigned.
- Hydrogensulfide [extracellular] ⇌ Hydrogensulfide [periplasm]. Hydrogen sulfide transport via diffusion, no gene assigned.
- Hydrogensulfide [periplasm] ⇌ Hydrogensulfide [cytosol]. Hydrogen sulfide via diffusion, no gene assigned.
- Biotin [extracellular] ⇌ Biotin [periplasm]. Biotin transport via diffusion, no gene assigned.
- ATP [cytosol] + Biotin [periplasm] + H2O [cytosol] → ADP [cytosol] + Biotin [cytosol] + H [cytosol] + Orthophosphate [cytosol]. ABC Biotin transporter, no gene assigned.
- Nicotinate [extracellular] ⇌ Nicotinate [periplasm]. Nicotinate transport via diffusion, no gene assigned.
- ATP [cytosol] + H2O [cytosol] + Nicotinate [periplasm] → ADP [cytosol] + H [cytosol] + Nicotinate [cytosol] + Orthophosphate [cytosol]. ABC Nicotinate transporter, no gene assigned.
- Photon [extracellular] → Photon [cytosol]. Photon transport, no gene assigned.
- Dimethylsulfoxide [periplasm] + Ubiquinol [cytosol] → Dimethylsulfide [periplasm] + H2O [cytosol] + Ubiquinone [cytosol]. DMSO/TMAO-reductase, encoded by 113_87 or 65_23.
- Methanol [extracellular] ⇌ Methanol [periplasm]. Methanol  transport via diffusion, no gene assigned.
- H [periplasm] + Methanol [periplasm] → H [cytosol] + Methanol [cytosol]. Methanol  via proton symport, no gene assigned.
- 5'-Methylthioadenosine [extracellular] ⇌ 5'-Methylthioadenosine [periplasm]. 5'-Methylthioadenosine  transport via diffusion, no gene assigned.
- 5'-Methylthioadenosine [periplasm] + H [periplasm] ⇌ 5'-Methylthioadenosine [cytosol] + H [cytosol]. 5'-Methylthioadenosine  via proton symport, no gene assigned.
- Glycolaldehyde [extracellular] ⇌ Glycolaldehyde [periplasm]. Glycolaldehyde  transport via diffusion, no gene assigned.
- Glycolaldehyde [periplasm] + H [periplasm] ⇌ Glycolaldehyde [cytosol] + H [cytosol]. Glycolaldehyde  via proton symport, no gene assigned.
- Methanethiol [extracellular] ⇌ Methanethiol [periplasm]. Methanethiol  transport via diffusion, no gene assigned.
- Methanethiol [periplasm] + H [periplasm] ⇌ Methanethiol [cytosol] + H [cytosol]. Methanethiol  via proton symport, no gene assigned.
- meso-Tartaricacid [extracellular] ⇌ meso-Tartaricacid [periplasm]. meso-Tartaric acid  transport via diffusion, no gene assigned.
- H [periplasm] + meso-Tartaricacid [periplasm] ⇌ H [cytosol] + meso-Tartaricacid [cytosol]. meso-Tartaric acid  via proton symport, no gene assigned.
- 4-Coumarate [extracellular] ⇌ 4-Coumarate [periplasm]. 4-Coumarate  transport via diffusion, no gene assigned.
- 4-Coumarate [periplasm] + H [periplasm] ⇌ 4-Coumarate [cytosol] + H [cytosol]. 4-Coumarate  via proton symport, no gene assigned.
- Selenide [extracellular] ⇌ Selenide [periplasm]. Selenide  transport via diffusion, no gene assigned.
- H [periplasm] + Selenide [periplasm] ⇌ H [cytosol] + Selenide [cytosol]. Selenide  via proton symport, no gene assigned.
- 5-Methylcytosine [extracellular] ⇌ 5-Methylcytosine [periplasm]. 5-Methylcytosine  transport via diffusion, no gene assigned.
- 5-Methylcytosine [periplasm] + H [periplasm] ⇌ 5-Methylcytosine [cytosol] + H [cytosol]. 5-Methylcytosine  via proton symport, no gene assigned.
- Aminoacetaldehyde [extracellular] ⇌ Aminoacetaldehyde [periplasm]. Aminoacetaldehyde  transport via diffusion, no gene assigned.
- Aminoacetaldehyde [periplasm] + H [periplasm] ⇌ Aminoacetaldehyde [cytosol] + H [cytosol]. Aminoacetaldehyde  via proton symport, no gene assigned.
- Ethanolamine [extracellular] ⇌ Ethanolamine [periplasm]. Ethanolamine  transport via diffusion, no gene assigned.
- Ethanolamine [periplasm] + H [periplasm] ⇌ Ethanolamine [cytosol] + H [cytosol]. Ethanolamine  via proton symport, no gene assigned.
- Dethiobiotin [extracellular] ⇌ Dethiobiotin [periplasm]. Dethiobiotin transport via diffusion, no gene assigned.
- ATP [cytosol] + Dethiobiotin [periplasm] + H2O [cytosol] → ADP [cytosol] + Dethiobiotin [cytosol] + H [cytosol] + Orthophosphate [cytosol]. ABC Dethiobiotin transporter, no gene assigned.
- 5'-Deoxyadenosine [extracellular] ⇌ 5'-Deoxyadenosine [periplasm]. 5'-Deoxyadenosine  transport via diffusion, no gene assigned.
- 5'-Deoxyadenosine [periplasm] + H [periplasm] ⇌ 5'-Deoxyadenosine [cytosol] + H [cytosol]. 5'-Deoxyadenosine  via proton symport, no gene assigned.
- 3-Sulfopyruvate [extracellular] ⇌ 3-Sulfopyruvate [periplasm]. 3-Sulfopyruvate  transport via diffusion, no gene assigned.
- 3-Sulfopyruvate [periplasm] + H [periplasm] ⇌ 3-Sulfopyruvate [cytosol] + H [cytosol]. 3-Sulfopyruvate  via proton symport, no gene assigned.
- 4-Aminobutyraldehyde [extracellular] ⇌ 4-Aminobutyraldehyde [periplasm]. 4-Aminobutyraldehyde  transport via diffusion, no gene assigned.
- 4-Aminobutyraldehyde [periplasm] + H [periplasm] ⇌ 4-Aminobutyraldehyde [cytosol] + H [cytosol]. 4-Aminobutyraldehyde  via proton symport, no gene assigned.
- D-Proline [extracellular] ⇌ D-Proline [periplasm]. D-Proline transport via diffusion, no gene assigned.
- ATP [cytosol] + H2O [cytosol] + D-Proline [periplasm] → ADP [cytosol] + H [cytosol] + Orthophosphate [cytosol] + D-Proline [cytosol]. ABC D-Proline transporter, no gene assigned.
- H [extracellular] ⇌ H [periplasm]. H+ transport via diffusion, no gene assigned.
- Sulfite [extracellular] ⇌ Sulfite [periplasm]. Sulfite  transport via diffusion, no gene assigned.
- H [periplasm] + Sulfite [periplasm] → H [cytosol] + Sulfite [cytosol]. Sulfite  via proton symport, no gene assigned.
- H [periplasm] + Malonate [periplasm] ⇌ H [cytosol] + Malonate [cytosol]. Malonate transport via proton symport, no gene assigned.
- H [periplasm] + Diphosphate [periplasm] ⇌ H [cytosol] + Diphosphate [cytosol]. Diphosphate transport via proton symport, no gene assigned.
- CMP [periplasm] + H [periplasm] ⇌ CMP [cytosol] + H [cytosol]. CMP transport via proton symport, no gene assigned.
- 2-Hydroxybutanoic acid [extracellular] ⇌ 2-Hydroxybutanoic acid [periplasm]. 2-Hydroxybutanoic acid transport via diffusion, no gene assigned.
- 2-Hydroxybutanoic acid [periplasm] + H [periplasm] ⇌ 2-Hydroxybutanoic acid [cytosol] + H [cytosol]. 2-Hydroxybutanoic acid transport via proton symport, no gene assigned.
- 2-Methylmaleate [extracellular] ⇌ 2-Methylmaleate [periplasm]. 2-Methylmaleate transport via diffusion, no gene assigned.
- 2-Methylmaleate [periplasm] + H [periplasm] ⇌ 2-Methylmaleate [cytosol] + H [cytosol]. 2-Methylmaleate transport via proton symport, no gene assigned.
- (S,S)-Tartaric acid [extracellular] ⇌ (S,S)-Tartaric acid [periplasm]. (S,S)-Tartaric acid transport via diffusion, no gene assigned.
- H [periplasm] + (S,S)-Tartaric acid [periplasm] ⇌ H [cytosol] + (S,S)-Tartaric acid [cytosol]. (S,S)-Tartaric acid transport via proton symport, no gene assigned.
- 3-Oxalomalate [extracellular] ⇌ 3-Oxalomalate [periplasm]. 3-Oxalomalate transport via diffusion, no gene assigned.
- H [periplasm] + 3-Oxalomalate [periplasm] ⇌ H [cytosol] + 3-Oxalomalate [cytosol]. 3-Oxalomalate transport via proton symport, no gene assigned.
- Palatinose [extracellular] ⇌ Palatinose [periplasm]. Palatinose transport via diffusion, no gene assigned.
- H [periplasm] + Palatinose [periplasm] ⇌ H [cytosol] + Palatinose [cytosol]. Palatinose transport via proton symport, no gene assigned.
- (R,R)-Tartaric acid [extracellular] ⇌ (R,R)-Tartaric acid [periplasm]. (R,R)-Tartaric acid transport via diffusion, no gene assigned.
- H [periplasm] + (R,R)-Tartaric acid [periplasm] ⇌ H [cytosol] + (R,R)-Tartaricacid [cytosol]. (R,R)-Tartaric acid transport via proton symport, no gene assigned.
- Citramalate [extracellular] ⇌ Citramalate [periplasm]. (S)-2-Methylmalate transport via diffusion, no gene assigned.
- Citramalate [periplasm] + H [periplasm] ⇌ Citramalate [cytosol] + H [cytosol]. (S)-2-Methylmalate transport via proton symport, no gene assigned.
- Dextrin [extracellular] ⇌ Dextrin [periplasm]. Dextrin transport via diffusion, no gene assigned.
- Dextrin [periplasm] + H [periplasm] ⇌ Dextrin [cytosol] + H [cytosol]. Dextrin transport via proton symport, no gene assigned.
- 4-Hydroxyphenylacetate [extracellular] ⇌ 4-Hydroxyphenylacetate [periplasm]. 4-Hydroxyphenylacetate transport via diffusion, no gene assigned.
- 4-Hydroxyphenylacetate [periplasm] + H [periplasm] ⇌ 4-Hydroxyphenylacetate [cytosol] + H [cytosol]. 4-Hydroxyphenylacetate transport via proton symport, no gene assigned.
- Tyramine [extracellular] ⇌ Tyramine [periplasm]. Tyramine transport via diffusion, no gene assigned.
- H [periplasm] + Tyramine [periplasm] ⇌ H [cytosol] + Tyramine [cytosol]. Tyramine transport via proton symport, no gene assigned.
- Acetoin [extracellular] ⇌ Acetoin [periplasm]. Acetoin transport via diffusion, no gene assigned.
- Acetoin [periplasm] + H [periplasm] ⇌ Acetoin [cytosol] + H [cytosol]. Acetoin transport via proton symport, no gene assigned.
- 5-Aminopentanoate [extracellular] ⇌ 5-Aminopentanoate [periplasm]. 5-Aminopentanoate transport via diffusion, no gene assigned.
- 5-Aminopentanoate [periplasm] + H [periplasm] ⇌ 5-Aminopentanoate [cytosol] + H [cytosol]. 5-Aminopentanoate transport via proton symport, no gene assigned.
- 4-Aminobutanoate [extracellular] ⇌ 4-Aminobutanoate [periplasm]. 4-Aminobutanoate transport via diffusion, no gene assigned.
- 4-Aminobutanoate [periplasm] + H [periplasm] ⇌ 4-Aminobutanoate [cytosol] + H [cytosol]. 4-Aminobutanoate transport via proton symport, no gene assigned.
- D-Galacturonate [extracellular] ⇌ D-Galacturonate [periplasm]. D-Galacturonate transport via diffusion, no gene assigned.
- D-Galacturonate [periplasm] + H [periplasm] ⇌ D-Galacturonate [cytosol] + H [cytosol]. D-Galacturonate transport via proton symport, no gene assigned.
- Uridine [extracellular] ⇌ Uridine [periplasm]. Uridine transport via diffusion, no gene assigned.
- ATP [cytosol] + H2O [cytosol] + Uridine [periplasm] → ADP [cytosol] + H [cytosol] + Orthophosphate [cytosol] + Uridine [cytosol]. Uridine ABC transporter, no gene assigned.
- Inosine [extracellular] ⇌ Inosine [periplasm]. Inosine transport via diffusion, no gene assigned.
- H [periplasm] + Inosine [periplasm] ⇌ H [cytosol] + Inosine [cytosol]. Inosine transport via proton symport, no gene assigned.
- Thymidine [extracellular] ⇌ Thymidine [periplasm]. Thymidine transport via diffusion, no gene assigned.
- H [periplasm] + Thymidine [periplasm] ⇌ H [cytosol] + Thymidine [cytosol]. Thymidine transport via proton symport, no gene assigned.
- Butanoic acid [extracellular] ⇌ Butanoic acid [periplasm]. Butanoic acid transport via diffusion, no gene assigned.
- Butanoic acid [periplasm] + H [periplasm] ⇌ Butanoic acid [cytosol] + H [cytosol]. Butanoic acid transport via proton symport, no gene assigned.
- Acetoacetate [extracellular] ⇌ Acetoacetate [periplasm]. Acetoacetate transport via diffusion, no gene assigned.
- Acetoacetate [periplasm] + H [periplasm] ⇌ Acetoacetate [cytosol] + H [cytosol]. Acetoacetate transport via proton symport, no gene assigned.
- beta-Hydroxy Butyric Acid [extracellular] ⇌ beta-Hydroxy Butyric Acid [periplasm]. ?-Hydroxy Butyric Acid transport via diffusion, no gene assigned.
- H [periplasm] + beta-Hydroxy Butyric Acid [periplasm] ⇌ H [cytosol] + beta-Hydroxy Butyric Acid [cytosol]. ?-Hydroxy Butyric Acid transport via proton symport, no gene assigned.
- 5-Dehydro-D-gluconate [extracellular] ⇌ 5-Dehydro-D-gluconate [periplasm]. 5-Dehydro-D-gluconate transport via diffusion, no gene assigned.
- 5-Dehydro-D-gluconate [periplasm] + H [periplasm] ⇌ 5-Dehydro-D-gluconate [cytosol] + H [cytosol]. 5-Dehydro-D-gluconate transport via proton symport, no gene assigned.
- D-Galactonolactone [extracellular] ⇌ D-Galactonolactone [periplasm]. D-Galactonolactone transport via diffusion, no gene assigned.
- H [periplasm] + D-Galactonolactone [periplasm] ⇌ H [cytosol] + D-Galactonolactone [cytosol]. D-Galactonolactone transport via proton symport, no gene assigned.
- Glycyl-L-Proline [extracellular] ⇌ Glycyl-L-Proline [periplasm]. Glycyl-L-Proline transport via diffusion, no gene assigned.
- ATP [cytosol] + Glycyl-L-Proline [periplasm] + H2O [cytosol] → ADP [cytosol] + Glycyl-L-Proline [cytosol] + H [cytosol] + Orthophosphate [cytosol]. ABC Glycyl-L-Proline transporter, no gene assigned.
- L-Alanyl-Glycine [extracellular] ⇌ L-Alanyl-Glycine [periplasm]. L-Alanyl-Glycine transport via diffusion, no gene assigned.
- L-Alanyl-Glycine [periplasm] + ATP [cytosol] + H2O [cytosol] → L-Alanyl-Glycine [cytosol] + ADP [cytosol] + H [cytosol] + Orthophosphate [cytosol]. ABC L-Alanyl-Glycine transporter, no gene assigned.
- Glycyl-L-Aspartic Acid [extracellular] ⇌ Glycyl-L-Aspartic Acid [periplasm]. Glycyl-L-Aspartic Acid transport via diffusion, no gene assigned.
- ATP [cytosol] + Glycyl-L-Aspartic Acid [periplasm] + H2O [cytosol] → ADP [cytosol] + Glycyl-L-Aspartic Acid [cytosol] + H [cytosol] + Orthophosphate [cytosol]. ABC Glycyl-L-Aspartic Acid transporter, no gene assigned.
- Succinamic Acid [extracellular] ⇌ Succinamic Acid [periplasm]. Succinamic Acid transport via diffusion, no gene assigned.
- ATP [cytosol] + H2O [cytosol] + Succinamic Acid [periplasm] → ADP [cytosol] + H [cytosol] + Succinamic Acid [cytosol] + Orthophosphate [cytosol]. ABC Succinamic Acid transporter, no gene assigned.
- L-Alaninamide [extracellular] ⇌ L-Alaninamide [periplasm]. L-Alaninamide transport via diffusion, no gene assigned.
- ATP [cytosol] + H2O [cytosol] + L-Alaninamide [periplasm] → ADP [cytosol] + H [cytosol] + L-Alaninamide [cytosol] + Orthophosphate [cytosol]. ABC L-Alaninamide transporter, no gene assigned.
- Urate [extracellular] ⇌ Urate [periplasm]. Urate transport via diffusion, no gene assigned.
- H [periplasm] + Urate [periplasm] ⇌ H [cytosol] + Urate [cytosol]. Urate transport via proton symport, no gene assigned.
- Xanthosine [extracellular] ⇌ Xanthosine [periplasm]. Xanthosine transport via diffusion, no gene assigned.
- H [periplasm] + Xanthosine [periplasm] ⇌ H [cytosol] + Xanthosine [cytosol]. Xanthosine transport via proton symport, no gene assigned.
- Guanosine [extracellular] ⇌ Guanosine [periplasm]. Guanosine transport via diffusion, no gene assigned.
- Guanosine [periplasm] + H [periplasm] ⇌ Guanosine [cytosol] + H [cytosol]. Guanosine transport via proton symport, no gene assigned.
- Cytidine [extracellular] ⇌ Cytidine [periplasm]. Cytidine transport via diffusion, no gene assigned.
- Cytidine [periplasm] + H [periplasm] ⇌ Cytidine [cytosol] + H [cytosol]. Cytidine transport via proton symport, no gene assigned.
- N-Acetyl-D-glucosamine [extracellular] ⇌ N-Acetyl-D-glucosamine [periplasm]. N-Acetyl-D-glucosamine transport via diffusion, no gene assigned.
- N-Acetyl-D-glucosamine [periplasm] + H [periplasm] ⇌ N-Acetyl-D-glucosamine [cytosol] + H [cytosol]. N-Acetyl-D-glucosamine transport via proton symport, no gene assigned.
- Agmatine [extracellular] ⇌ Agmatine [periplasm]. Agmatine transport via diffusion, no gene assigned.
- Agmatine [periplasm] + H [periplasm] ⇌ Agmatine [cytosol] + H [cytosol]. Agmatine transport via proton symport, no gene assigned.
- L-Citrulline [extracellular] ⇌ L-Citrulline [periplasm]. L-Citrulline transport via diffusion, no gene assigned.
- L-Citrulline [periplasm] + H [periplasm] ⇌ L-Citrulline [cytosol] + H [cytosol]. L-Citrulline transport via proton symport, no gene assigned.
- D-Glutamate [extracellular] ⇌ D-Glutamate [periplasm]. D-Glutamate transport via diffusion, no gene assigned.
- D-Glutamate [periplasm] + H [periplasm] ⇌ D-Glutamate [cytosol] + H [cytosol]. D-Glutamate transport via proton symport, no gene assigned.
- L-Tyrosine [extracellular] ⇌ L-Tyrosine [periplasm]. L-Tyrosine transport via diffusion, no gene assigned.
- H [periplasm] + L-Tyrosine [periplasm] ⇌ H [cytosol] + L-Tyrosine [cytosol]. L-Tyrosine transport via proton symport, no gene assigned.
- Met-Ala [extracellular] ⇌ Met-Ala [periplasm]. Met-Ala transport via diffusion, no gene assigned.
- ATP [cytosol] + H2O [cytosol] + Met-Ala [periplasm] → ADP [cytosol] + H [cytosol] + Met-Ala [cytosol] + Orthophosphate [cytosol]. ABC Met-Ala transporter, no gene assigned.
- Gly-Met [extracellular] ⇌ Gly-Met [periplasm]. Gly-Met transport via diffusion, no gene assigned.
- ATP [cytosol] + Gly-Met [periplasm] + H2O [cytosol] → ADP [cytosol] + Gly-Met [cytosol] + H [cytosol] + Orthophosphate [cytosol]. ABC Gly-Met transporter, no gene assigned.
- Gly-Glu [extracellular] ⇌ Gly-Glu [periplasm]. Gly-Glu transport via diffusion, no gene assigned.
- ATP [cytosol] + Gly-Glu [periplasm] + H2O [cytosol] → ADP [cytosol] + Gly-Glu [cytosol] + H [cytosol] + Orthophosphate [cytosol]. ABC Gly-Glu transporter, no gene assigned.
- Gly-Gln [extracellular] ⇌ Gly-Gln [periplasm]. Gly-Gln transport via diffusion, no gene assigned.
- ATP [cytosol] + Gly-Gln [periplasm] + H2O [cytosol] → ADP [cytosol] + Gly-Gln [cytosol] + H [cytosol] + Orthophosphate [cytosol]. ABC Gly-Gln transporter, no gene assigned.
- Gly-Asn [extracellular] ⇌ Gly-Asn [periplasm]. Gly-Asn transport via diffusion, no gene assigned.
- ATP [cytosol] + Gly-Asn [periplasm] + H2O [cytosol] → ADP [cytosol] + Gly-Asn [cytosol] + H [cytosol] + Orthophosphate [cytosol]. ABC Gly-Asn transporter, no gene assigned.
- Ala-Thr [extracellular] ⇌ Ala-Thr [periplasm]. Ala-Thr transport via diffusion, no gene assigned.
- Ala-Thr [periplasm] + ATP [cytosol] + H2O [cytosol] → ADP [cytosol] + Ala-Thr [cytosol] + H [cytosol] + Orthophosphate [cytosol]. ABC Ala-Thr transporter, no gene assigned.
- Ala-Leu [extracellular] ⇌ Ala-Leu [periplasm]. Ala-Leu transport via diffusion, no gene assigned.
- Ala-Leu [periplasm] + ATP [cytosol] + H2O [cytosol] → ADP [cytosol] + Ala-Leu [cytosol] + H [cytosol] + Orthophosphate [cytosol]. ABC Ala-Leu transporter, no gene assigned.
- Ala-His [extracellular] ⇌ Ala-His [periplasm]. Ala-His transport via diffusion, no gene assigned.
- Ala-His [periplasm] + ATP [cytosol] + H2O [cytosol] → ADP [cytosol] + Ala-His [cytosol] + H [cytosol] + Orthophosphate [cytosol]. ABC Ala-His transporter, no gene assigned.
- Ala-Glu [extracellular] ⇌ Ala-Glu [periplasm]. Ala-Glu transport via diffusion, no gene assigned.
- Ala-Glu [periplasm] + ATP [cytosol] + H2O [cytosol] → ADP [cytosol] + Ala-Glu [cytosol] + H [cytosol] + Orthophosphate [cytosol]. ABC Ala-Glu transporter, no gene assigned.
- Ala-Gln [extracellular] ⇌ Ala-Gln [periplasm]. Ala-Gln transport via diffusion, no gene assigned.
- Ala-Gln [periplasm] + ATP [cytosol] + H2O [cytosol] → ADP [cytosol] + Ala-Gln [cytosol] + H [cytosol] + Orthophosphate [cytosol]. ABC Ala-Gln transporter, no gene assigned.
- Ala-Asp [extracellular] ⇌ Ala-Asp [periplasm]. Ala-Asp transport via diffusion, no gene assigned.
- Ala-Asp [periplasm] + ATP [cytosol] + H2O [cytosol] → ADP [cytosol] + Ala-Asp [cytosol] + H [cytosol] + Orthophosphate [cytosol]. ABC Ala-Asp transporter, no gene assigned.
- D-lactamide [extracellular] ⇌ D-lactamide [periplasm]. D-lactamide transport via diffusion, no gene assigned.
- ATP [cytosol] + H2O [cytosol] + D-lactamide [periplasm] → ADP [cytosol] + H [cytosol] + D-lactamide [cytosol] + Orthophosphate [cytosol]. ABC D-lactamide transporter, no gene assigned.
- L-lactamide [extracellular] ⇌ L-lactamide [periplasm]. L-lactamide transport via diffusion, no gene assigned.
- ATP [cytosol] + H2O [cytosol] + L-lactamide [periplasm] → ADP [cytosol] + H [cytosol] + L-lactamide [cytosol] + Orthophosphate [cytosol]. ABC L-lactamide transporter, no gene assigned.
- Allantoin [extracellular] ⇌ Allantoin [periplasm]. Allantoin transport via diffusion, no gene assigned.
- Allantoin [periplasm] + Sodium [periplasm] ⇌ Allantoin [cytosol] + Sodium [cytosol]. Allantoin transport via proton symport, no gene assigned.
- Histamine [extracellular] ⇌ Histamine [periplasm]. Histamine transport via diffusion, no gene assigned.
- H [periplasm] + Histamine [periplasm] ⇌ H [cytosol] + Histamine [cytosol]. Histamine transport via proton symport, no gene assigned.
- D-Serine [extracellular] ⇌ D-Serine [periplasm]. D-Serine transport via diffusion, no gene assigned.
- ATP [cytosol] + H2O [cytosol] + D-Serine [periplasm] → ADP [cytosol] + H [cytosol] + Orthophosphate [cytosol] + D-Serine [cytosol]. D-Serine ABC transporter, no gene assigned.
- D-Lysine [extracellular] ⇌ D-Lysine [periplasm]. D-Lysine transport via diffusion, no gene assigned.
- H [periplasm] + D-Lysine [periplasm] ⇌ H [cytosol] + D-Lysine [cytosol]. D-Lysine transport via proton symport, no gene assigned.
- D-Asparagine [extracellular] ⇌ D-Asparagine [periplasm]. D-Asparagine transport via diffusion, no gene assigned.
- H [periplasm] + D-Asparagine [periplasm] ⇌ H [cytosol] + D-Asparagine [cytosol]. D-Asparagine transport via proton symport, no gene assigned.
- Triphosphate [extracellular] ⇌ Triphosphate [periplasm]. Triphosphate transport via diffusion, no gene assigned.
- H [periplasm] + Triphosphate [periplasm] ⇌ H [cytosol] + Triphosphate [cytosol]. Triphosphate transport via proton symport, no gene assigned.
- Diphosphate [extracellular] ⇌ Diphosphate [periplasm]. Diphosphate transport via diffusion, no gene assigned.
- Carbamoyl phosphate [extracellular] ⇌ Carbamoyl phosphate [periplasm]. Carbamoyl phosphate transport via diffusion, no gene assigned.
- Carbamoyl phosphate [periplasm] + H [periplasm] ⇌ Carbamoylphosphate [cytosol] + H [cytosol]. Carbamoyl phosphate transport via proton symport, no gene assigned.
- 2-Phospho-D-glycerate [extracellular] ⇌ 2-Phospho-D-glycerate [periplasm]. 2-Phospho-D-glycerate transport via diffusion, no gene assigned.
- 2-Phospho-D-glycerate [periplasm] + H [periplasm] ⇌ 2-Phospho-D-glycerate [cytosol] + H [cytosol]. 2-Phospho-D-glycerate transport via proton symport, no gene assigned.
- GMP [extracellular] ⇌ GMP [periplasm]. GMP transport via diffusion, no gene assigned.
- GMP [periplasm] + H [periplasm] ⇌ GMP [cytosol] + H [cytosol]. GMP transport via proton symport, no gene assigned.
- Phosphoenolpyruvate [extracellular] ⇌ Phosphoenolpyruvate [periplasm]. Phosphoenolpyruvate transport via diffusion, no gene assigned.
- H [periplasm] + Phosphoenolpyruvate [periplasm] ⇌ H [cytosol] + Phosphoenolpyruvate [cytosol]. Phosphoenolpyruvate transport via proton symport, no gene assigned.
- D-Glucose 6-phosphate [extracellular] ⇌ D-Glucose 6-phosphate [periplasm]. D-Glucose 6-phosphate transport via diffusion, no gene assigned.
- D-Glucose 6-phosphate [periplasm] + H [periplasm] ⇌ D-Glucose6-phosphate [cytosol] + H [cytosol]. D-Glucose 6-phosphate transport via proton symport, no gene assigned.
- D-Glucosamine 6-phosphate [extracellular] ⇌ D-Glucosamine 6-phosphate [periplasm]. D-Glucosamine 6-phosphate transport via diffusion, no gene assigned.
- D-Glucosamine 6-phosphate [periplasm] + H [periplasm] ⇌ D-Glucosamine6-phosphate [cytosol] + H [cytosol]. D-Glucosamine 6-phosphate transport via proton symport, no gene assigned.
- CMP [extracellular] ⇌ CMP [periplasm]. CMP transport via diffusion, no gene assigned.
- D-Mannose 6-phosphate [extracellular] ⇌ D-Mannose 6-phosphate [periplasm]. D-Mannose 6-phosphate transport via diffusion, no gene assigned.
- O-Phospho-L-serine [extracellular] ⇌ O-Phospho-L-serine [periplasm]. O-Phospho-L-serine transport via diffusion, no gene assigned.
- H [periplasm] + O-Phospho-L-serine [periplasm] ⇌ H [cytosol] + O-Phospho-L-serine [cytosol]. O-Phospho-L-serine transport via proton symport, no gene assigned.
- UMP [extracellular] ⇌ UMP [periplasm]. UMP transport via diffusion, no gene assigned.
- H [periplasm] + UMP [periplasm] ⇌ H [cytosol] + UMP [cytosol]. UMP transport via proton symport, no gene assigned.
- dTMP [extracellular] ⇌ dTMP [periplasm]. dTMP transport via diffusion, no gene assigned.
- dTMP [periplasm] + H [periplasm] ⇌ dTMP [cytosol] + H [cytosol]. dTMP transport via proton symport, no gene assigned.
- Trimetaphosphate [extracellular] ⇌ Trimetaphosphate [periplasm]. Trimetaphosphate transport via diffusion, no gene assigned.
- H [periplasm] + Trimetaphosphate [periplasm] ⇌ H [cytosol] + Trimetaphosphate [cytosol]. Trimetaphosphate transport via proton symport, no gene assigned.
- Glycerol 2-phosphate [extracellular] ⇌ Glycerol 2-phosphate [periplasm]. Glycerol 2-phosphate transport via diffusion, no gene assigned.
- Glycerol 2-phosphate [periplasm] + H [periplasm] ⇌ Glycerol 2-phosphate [cytosol] + H [cytosol]. Glycerol 2-phosphate transport via proton symport, no gene assigned.
- 2-Phosphoglycolate [extracellular] ⇌ 2-Phosphoglycolate [periplasm]. 2-Phosphoglycolate transport via diffusion, no gene assigned.
- 2-Phosphoglycolate [periplasm] + H [periplasm] ⇌ 2-Phosphoglycolate [cytosol] + H [cytosol]. 2-Phosphoglycolate transport via proton symport, no gene assigned.
- 6-Phospho-D-gluconate [extracellular] ⇌ 6-Phospho-D-gluconate [periplasm]. 6-Phospho-D-gluconate transport via diffusion, no gene assigned.
- 6-Phospho-D-gluconate [periplasm] + H [periplasm] ⇌ 6-Phospho-D-gluconate [cytosol] + H [cytosol]. 6-Phospho-D-gluconate transport via proton symport, no gene assigned.
- 3',5'-Cyclic CMP [extracellular] ⇌ 3',5'-Cyclic CMP [periplasm]. 3',5'-Cyclic CMP transport via diffusion, no gene assigned.
- 3',5'-Cyclic CMP [periplasm] + H [periplasm] ⇌ 3',5'-Cyclic CMP [cytosol] + H [cytosol]. 3',5'-Cyclic CMP transport via proton symport, no gene assigned.
- L-Arginine phosphate [extracellular] ⇌ L-Arginine phosphate [periplasm]. L-Arginine phosphate transport via diffusion, no gene assigned.
- L-Arginine phosphate [periplasm] + H [periplasm] ⇌ L-Arginine phosphate [cytosol] + H [cytosol]. L-Arginine phosphate transport via proton symport, no gene assigned.
- D-O-Phosphoserine [extracellular] ⇌ D-O-Phosphoserine [periplasm]. D-O-Phosphoserine transport via diffusion, no gene assigned.
- H [periplasm] + D-O-Phosphoserine [periplasm] ⇌ H [cytosol] + D-O-Phosphoserine [cytosol]. D-O-Phosphoserine transport via proton symport, no gene assigned.
- Phosphotyrosine [extracellular] ⇌ Phosphotyrosine [periplasm]. Phosphotyrosine transport via diffusion, no gene assigned.
- H [periplasm] + Phosphotyrosine [periplasm] ⇌ H [cytosol] + Phosphotyrosine [cytosol]. Phosphotyrosine transport via proton symport, no gene assigned.
- Phosphocreatine [extracellular] ⇌ Phosphocreatine [periplasm]. Phosphocreatine transport via diffusion, no gene assigned.
- H [periplasm] + Phosphocreatine [periplasm] ⇌ H [cytosol] + Phosphocreatine [cytosol]. Phosphocreatine transport via proton symport, no gene assigned.
- Ethanolamine phosphate [extracellular] ⇌ Ethanolamine phosphate [periplasm]. Ethanolamine phosphate transport via diffusion, no gene assigned.
- Ethanolamine phosphate [periplasm] + H [periplasm] ⇌ Ethanolamine phosphate [cytosol] + H [cytosol]. Ethanolamine phosphate transport via proton symport, no gene assigned.
- Sulfur [extracellular] ⇌ Sulfur [periplasm]. Sulfur transport via diffusion, no gene assigned.
- H [periplasm] + Sulfur [periplasm] ⇌ H [cytosol] + Sulfur [cytosol]. Sulfur transport via proton symport, no gene assigned.
- D-Cysteine [extracellular] ⇌ D-Cysteine [periplasm]. D-Cysteine transport via diffusion, no gene assigned.
- D-Cysteine [periplasm] + H [periplasm] ⇌ D-Cysteine [cytosol] + H [cytosol]. D-Cysteine transport via proton symport, no gene assigned.
- Tetrathionate [extracellular] ⇌ Tetrathionate [periplasm]. Tetrathionate transport via diffusion, no gene assigned.
- H [periplasm] + Tetrathionate [periplasm] ⇌ H [cytosol] + Tetrathionate [cytosol]. Tetrathionate transport via proton symport, no gene assigned.
- 2-Deoxy-D-glucose 6-phosphate [extracellular] ⇌ 2-Deoxy-D-glucose 6-phosphate [periplasm]. 2-Deoxy-D-glucose 6-phosphate transport via diffusion, no gene assigned.
- 2-Deoxy-D-glucose 6-phosphate [periplasm] + H [periplasm] ⇌ 2-Deoxy-D-glucose 6-phosphate [cytosol] + H [cytosol]. 2-Deoxy-D-glucose 6-phosphate transport via proton symport, no gene assigned.
- 2-Deoxy-D-glucose [extracellular] ⇌ 2-Deoxy-D-glucose [periplasm]. 2-Deoxy-D-glucose transport via diffusion, no gene assigned.
- 2-Deoxy-D-glucose [periplasm] + H [periplasm] ⇌ 2-Deoxy-D-glucose [cytosol] + H [cytosol]. 2-Deoxy-D-glucose transport via proton symport, no gene assigned.
- Glycogen [extracellular] ⇌ Glycogen [periplasm]. Glycogen transport, no gene assigned.
- Glycogen [periplasm] + H [periplasm] ⇌ Glycogen [cytosol] + H [cytosol]. Glycogen transport, no gene assigned.
- 3-Hydroxypropanoate [extracellular] ⇌ 3-Hydroxypropanoate [periplasm]. 3-Hydroxypropanoate transport via diffusion, no gene assigned.
- 3-Hydroxypropanoate [periplasm] + H [periplasm] ⇌ 3-Hydroxypropanoate [cytosol] + H [cytosol]. 3-Hydroxypropanoate transport via proton symport, no gene assigned.
- Creatine [extracellular] ⇌ Creatine [periplasm]. Creatine transport via diffusion, no gene assigned.
- Creatine [periplasm] + H [periplasm] ⇌ Creatine [cytosol] + H [cytosol]. Creatine transport via proton symport, no gene assigned.
- Phosphonoacetate [extracellular] ⇌ Phosphonoacetate [periplasm]. Phosphonoacetate transport via diffusion, no gene assigned.
- H [periplasm] + Phosphonoacetate [periplasm] ⇌ H [cytosol] + Phosphonoacetate [cytosol]. Phosphonoacetate transport via proton symport, no gene assigned.
- L-Threonine O-3-phosphate [extracellular] ⇌ L-Threonine O-3-phosphate [periplasm]. L-Threonine O-3-phosphate transport via diffusion, no gene assigned.
- H [periplasm] + L-Threonine O-3-phosphate [periplasm] ⇌ H [cytosol] + L-Threonine O-3-phosphate [cytosol]. L-Threonine O-3-phosphate transport via proton symport, no gene assigned.
- L-Cystathionine [extracellular] ⇌ L-Cystathionine [periplasm]. L-Cystathionine transport via diffusion, no gene assigned.
- L-Cystathionine [periplasm] + H [periplasm] ⇌ L-Cystathionine [cytosol] + H [cytosol]. L-Cystathionine transport via proton symport, no gene assigned.
- D-Methionine [extracellular] ⇌ D-Methionine [periplasm]. D-Methionine transport via diffusion, no gene assigned.
- ATP [cytosol] + H2O [cytosol] + D-Methionine [periplasm] → ADP [cytosol] + H [cytosol] + D-Methionine [cytosol] + Orthophosphate [cytosol]. D-Methionine ABC transporter, no gene assigned.
- Hypotaurine [extracellular] ⇌ Hypotaurine [periplasm]. Hypotaurine transport via diffusion, no gene assigned.
- H [periplasm] + Hypotaurine [periplasm] ⇌ H [cytosol] + Hypotaurine [cytosol]. Hypotaurine transport via proton symport, no gene assigned.
- D-Galactarate [extracellular] ⇌ D-Galactarate [periplasm]. D-Galactarate transport via diffusion, no gene assigned.
- D-Galactarate [periplasm] + H [periplasm] ⇌ D-Galactarate [cytosol] + H [cytosol]. D-Galactarate transport via proton symport, no gene assigned.
- Methyl D-lactate [extracellular] ⇌ Methyl D-lactate [periplasm]. Methyl D-lactate transport via diffusion, no gene assigned.
- ATP [cytosol] + H2O [cytosol] + Methyl D-lactate [periplasm] → ADP [cytosol] + H [cytosol] + Methyl D-lactate [cytosol] + Orthophosphate [cytosol]. Methyl D-lactate ABC transporter, no gene assigned.